. (ModelSEED/MicrobiomeNotebooks), a genome-scale metabolic model of [Eubacterium] siraeum DSM 15702: subsystems with one or two reactions
The model file names no subsystems; reactions are grouped by the subsystem or pathway that their identifiers have in BiGG, VMH, KEGG or MetaCyc, so a group may be only a fragment of its pathway.

methylglyoxal degradation VI
1. (R)-Propane-1,2-diol:NAD+ oxidoreductase (rxn02209_c0), EC 1.1.1.77
   NAD + (R)-1,2-Propanediol <-> NADH + H+ + D-Lactaldehyde  (cytosol)
   Genes: EIBLKL_07400

Biosynthesis of siderophore group nonribosomal peptides
1. Isochorismate pyruvate-hydrolase (rxn02177_c0), EC 3.3.2.1
   H2O + Isochorismate -> Pyruvate + 2,3-Dihydroxy-2,3-dihydrobenzoate  (cytosol)
   Genes: EIBLKL_08505

(aminomethyl)phosphonate degradation
1. diphosphate phosphohydrolase (rxn00001_c0), EC 3.6.1.1
   H2O + PPi -> 2 Phosphate + H+  (cytosol)
   Genes: EIBLKL_01810 or EIBLKL_06385 or EIBLKL_01810

D-arabinose degradation II
1. D-arabinose aldose-ketose-isomerase (rxn01152_c0), EC 5.3.1.3
   D-Arabinose <-> D-Ribulose  (cytosol)
   Genes: EIBLKL_07380

Fatty Acid Degradation
1. Acetyl-CoA:acetyl-CoA C-acetyltransferase (rxn00178_c0), EC 2.3.1.9
   2 Acetyl-CoA <-> CoA + Acetoacetyl-CoA  (cytosol)
   Genes: EIBLKL_06675 or EIBLKL_08920

L-lysine biosynthesis I
1. L-Aspartate-4-semialdehyde hydro-lyase (adding pyruvate and cyclizing) (rxn01644_c0), EC 4.2.1.52
   Pyruvate + L-Aspartate4-semialdehyde -> 2 H2O + H+ + Dihydrodipicolinate  (cytosol)
   Genes: EIBLKL_06905

Carbon fixation in photosynthetic organisms
1. Sedoheptulose 1,7-bisphosphate D-glyceraldehyde-3-phosphate-lyase (rxn01334_c0), EC 4.1.2.-, 4.1.2.13
   Sedoheptulose 1,7-bisphosphate <-> Glycerone-phosphate + D-Erythrose4-phosphate  (cytosol)
   Genes: EIBLKL_06320
2. D-Fructose 6-phosphate:D-glyceraldehyde-3-phosphate glycolaldehyde transferase (rxn00785_c0), EC 2.2.1.1
   D-fructose-6-phosphate + Glyceraldehyde3-phosphate <-> D-Xylulose5-phosphate + D-Erythrose4-phosphate  (cytosol)
   Genes: EIBLKL_09575 or EIBLKL_09580

Biotin metabolism
1. Biotin:CoA ligase (AMP-forming) (rxn00792_c0), EC 6.2.1.11, 6.3.4.10, 6.3.4.11
   ATP + BIOT -> PPi + Biotinyl-5-AMP  (cytosol)
   Genes: EIBLKL_04955 or EIBLKL_07795
2. Biotinyl-5'-AMP:apo-[carboxylase] ligase (AMP-forming) (rxn06864_c0), EC 6.3.4.10, 6.3.4.11, 6.3.4.15
   Biotinyl-5-AMP + Apo-[carboxylase] <-> AMP + H+ + Holo-[carboxylase]  (cytosol)
   Genes: EIBLKL_04955 or EIBLKL_07795

Ubiquinone and other terpenoid-quinone biosynthesis
1. L-Tyrosine:2-oxoglutarate aminotransferase (rxn00527_c0), EC 2.6.1.1, 2.6.1.5, 2.6.1.57
   2-Oxoglutarate + L-Tyrosine <-> L-Glutamate + p-hydroxyphenylpyruvate  (cytosol)
   Genes: EIBLKL_01505 or EIBLKL_05025 or EIBLKL_07525

rubber biosynthesis
1. Farnesyl diphosphate:Isopentenyl diphosphate farnesyl cistransferase (rxn03843_c0), EC 2.5.1.-
   Isopentenyldiphosphate + Farnesyldiphosphate -> PPi + H+ + trans,trans,cis-Geranylgeranyl diphosphate  (cytosol)
   Genes: EIBLKL_07590

glycerol degradation V
1. Phosphoenolpyruvate:glycerone phosphotransferase (rxn00745_c0), EC 2.7.1.121
   Phosphoenolpyruvate + Glycerone <-> Pyruvate + Glycerone-phosphate  (cytosol)
   Genes: EIBLKL_00180

D-Glutamine and D-glutamate metabolism
1. UDP-N-acetylmuramate:L-alanine ligase (ADP-forming) (rxn02286_c0), EC 6.3.2.8
   ATP + L-Alanine + UDP-MurNAc -> ADP + Phosphate + H+ + UDP-N-acetylmuramoyl-L-alanine  (cytosol)
   Genes: EIBLKL_07975
2. UDP-N-acetylmuramoyl-L-alanine:D-glutamate ligase(ADP-forming) (rxn02008_c0), EC 6.3.2.9
   ATP + D-Glutamate + UDP-N-acetylmuramoyl-L-alanine -> ADP + Phosphate + H+ + UDP-N-acetylmuramoyl-L-alanyl-D-glutamate  (cytosol)
   Genes: EIBLKL_07550 or EIBLKL_07545

Glutathione metabolism
1. L-cysteinylglycine dipeptidase (rxn00650_c0), EC 3.4.11.1, 3.4.11.2, 3.4.11.23
   H2O + Cys-Gly <-> Glycine + L-Cysteine  (cytosol)
   Genes: EIBLKL_03315 or EIBLKL_06555

D-Alanine metabolism
1. alanine racemase (rxn00283_c0), EC 5.1.1.1
   L-Alanine <-> D-Alanine  (cytosol)
   Genes: EIBLKL_05730
2. D-AlanineD-Alanine ligase (ADP-forming) (rxn00851_c0), EC 6.3.2.4
   ATP + 2 D-Alanine -> ADP + Phosphate + H+ + Ala-Ala  (cytosol)
   Genes: EIBLKL_02775 or EIBLKL_07345 or EIBLKL_08005

Lipopolysaccharide biosynthesis
1. CTP:3-deoxy-D-manno-octulosonate cytidylyltransferase (rxn02405_c0), EC 2.7.7.38
   CTP + KDO -> PPi + H+ + CMP-KDO  (cytosol)
   Genes: EIBLKL_04365
2. (R)-3-Hydroxytetradecanoly-[acyl-carrier-protein]:UDP-N-acetyl-glucosamine 3-O-(3-hydroxytetradecanoyl)transferase (rxn06729_c0), EC 2.3.1.129
   UDP-N-acetylglucosamine + H+ + HMA -> UDP-3-O-(beta-hydroxymyristoyl)-N-acetylglucosamine + ACP  (cytosol)
   Genes: EIBLKL_11355 or EIBLKL_11780

ophiobolin F biosynthesis
1. geranylgeranyl-diphosphate:isopentenyl-diphosphate transtransferase (rxn05287_c0), EC 2.5.1.81
   Isopentenyldiphosphate + Geranylgeranyl diphosphate -> PPi + H+ + pendp  (cytosol)
   Genes: EIBLKL_05895

Sulfur metabolism
1. adenosine 3',5'-bisphosphate,sulfite:oxidized-thioredoxin oxidoreductase (3'-phosphoadenosine-5'-phosphosulfate -forming) (rxn05239_c0), EC 1.8.4.8
   3-phosphoadenylylsulfate + trdrd -> Adenosine 3-5-bisphosphate + H+ + Sulfite + trdox  (cytosol)
   Genes: EIBLKL_03565

Aminobenzoate degradation
1. 4-Nitrophenyl phosphate phosphohydrolase (rxn02166_c0), EC 3.1.3.1, 3.1.3.2, 3.1.3.41
   H2O + 4-Nitrophenyl phosphate -> Phosphate + PNP  (cytosol)
   Genes: EIBLKL_03985

9-decynoate biosynthesis
1. acyl-[acyl-carrier-protein] synthetase  (n-C10:0) (rxn08021_c0), EC 6.2.1.20
   ATP + Decanoate + ACP -> PPi + AMP + H+ + Decanoyl-ACP  (cytosol)
   Genes: EIBLKL_11355 or EIBLKL_11780

sedoheptulose bisphosphate bypass
1. ATP:Sedoheptulose 7-phosphate 1-phosphotransferase (rxn01343_c0), EC 2.7.1.11
   ATP + Sedoheptulose7-phosphate -> ADP + H+ + Sedoheptulose 1,7-bisphosphate  (cytosol)
   Genes: EIBLKL_05545 or EIBLKL_08865 or EIBLKL_11915

lactate biosynthesis (archaea)
1. RXN-8075 (rxn24594_c0)
   Glyceraldehyde3-phosphate -> Phosphate + enolaldehyde  (cytosol)
   Genes: EIBLKL_01690

pyruvate fermentation to acetate and lactate I
1. pyruvate:NAD+ 2-oxidoreductase (CoA-acetylating) (rxn00154_c0), EC 1.2.1.-, 1.2.1.M10, 1.2.4.1
   NAD + CoA + Pyruvate <-> NADH + CO2 + Acetyl-CoA  (cytosol)
   Genes: EIBLKL_01760

S-methyl-5'-thioadenosine degradation III
1. S-methyl-5'-thioadenosine amidohydrolase (rxn16503_c0), EC 3.5.4.31
   H2O + H+ + 5-Methylthioadenosine <-> NH3 + 5'-Deoxy-5'-methylthioinosine  (cytosol)
   Genes: EIBLKL_03060 or EIBLKL_03060

superpathway of branched chain amino acid biosynthesis
1. (R)-2,3-Dihydroxy-3-methylbutanoate:NADP+ oxidoreductase (isomerizing) (rxn15466_c0), EC 1.1.1.86
   NADP + (2R)-2,3-dihydroxy-3-methylbutanoate <-> NADPH + H+ + (2S)-2-hydroxy-2-methyl-3-oxobutanoate  (cytosol)
   Genes: EIBLKL_02415 or EIBLKL_02415

ATP biosynthesis
1. F(1)-ATPase (rxn08173_c0), EC 3.6.3.14, 7.1.2.2
   ADP [cytosol] + Phosphate [cytosol] + 4 H+ [extracellular] <-> H2O [cytosol] + ATP [cytosol] + 3 H+ [cytosol]
   Genes: EIBLKL_04890 or EIBLKL_04900 or EIBLKL_04895 or EIBLKL_04910 or EIBLKL_04915 or EIBLKL_04905 or EIBLKL_04920 or EIBLKL_04885 or EIBLKL_04925

thiamine diphosphate biosynthesis I (E. coli)
1. thiamin phosphate synthase (rxn23043_c0), EC 2.5.1.3
   2 H+ + 4-Amino-2-methyl-5-diphosphomethylpyrimidine + (2R,5Z)-4-methyl-5-[2-(phosphonatooxy)ethylidene]-2,5-dihydro-1,3-thiazole-2-carboxylate -> CO2 + PPi + Thiamine phosphate  (cytosol)
   Genes: EIBLKL_04520

methylerythritol phosphate pathway I
1. [c0] (rxn43581_c0), EC 1.17.7.3
   H2O + 1-Hydroxy-2-methyl-2-butenyl 4-diphosphate + Oxidized-flavodoxins <-> 2 H+ + 2-C-methyl-D-erythritol2-4-cyclodiphosphate + Reduced-flavodoxins  (cytosol)
   Genes: EIBLKL_07570

superpathway of fucose and rhamnose degradation
1. RXN0-5298 (rxn26305_c0), EC 5.1.3.-, 5.1.3.29
   6-deoxy-alpha-L-galactopyranose <-> 6-deoxy-beta-L-galactopyranose  (cytosol)
   Genes: EIBLKL_07390

thioredoxin pathway
1. NADPH-thioredoxin reductase (rxn27318_c0), EC 1.8.1.9
   NADP + Red-Thioredoxin <-> NADPH + H+ + Ox-Thioredoxin  (cytosol)
   Genes: EIBLKL_01150 or EIBLKL_11115

thiazole biosynthesis I (facultative anaerobic bacteria)
1. [c0] (rxn43837_c0)
   C15812 + Adenylated-ThiS-Proteins + 2 Reducedferredoxin -> AMP + Sulfur-Carrier-Proteins-ThiI + C-terminal Gly-NH-CH(2)-C(O)SH residue + 2 Oxidizedferredoxin  (cytosol)
   Genes: EIBLKL_10860

glycogen degradation I
1. maltodextrin phosphorylase (rxn26127_c0), EC 2.4.1.1
   Phosphate + Maltotetraose <-> Glucose-1-phosphate + Amylotriose  (cytosol)
   Genes: EIBLKL_01630 or EIBLKL_02710 or EIBLKL_06465

thiazole component of thiamine diphosphate biosynthesis I
1. cysteine:[ThiI sulfur-carrier protein]-L-cysteine sulfurtransferase desulfurase (rxn45692_c0)
   L-Cysteine + Sulfur-Carrier-Proteins-ThiI -> L-Alanine + C15812  (cytosol)
   Genes: EIBLKL_03620 or EIBLKL_09650 or EIBLKL_10865

tetrahydromethanopterin biosynthesis
1. [c0] (rxn46469_c0), EC 4.3.2.-
   4-(beta-D-ribofuranosyl)-N-succinylaminobenzene 5'-phosphate <-> Fumarate + (1S)-1-(4-aminophenyl)-1,4-anhydro-5-O-phosphonato-D-ribitol  (cytosol)
   Genes: EIBLKL_11085

Tryptophan metabolism
1. rxn02989 (rxn02989_c0)
   2-Amino-3-carboxymuconate semialdehyde -> H2O + Quinolinate  (cytosol)

aminopropanol phosphate biosynthesis II
1. L-2-amino-3-oxobutanoate decarboxylation (spontaneous) (rxn02666_c0)
   H+ + L-2-Amino-acetoacetate -> CO2 + Aminoacetone  (cytosol)

L-lysine degradation VII
1. RXN-8243 (rxn24718_c0)
   H2O2 + 2-Oxo-6-aminocaproate -> H2O + CO2 + 5-Aminopentanoate  (cytosol)

coenzyme M biosynthesis I
1. sulfomethyl thiazolidine synthase (rxn10603_c0)
   Sulfoacetaldehyde + L-Cysteine -> 2-(sulfomethyl)thiazolidine-4-carboxylic acid + H2O  (cytosol)
2. coenzyme M synthase (rxn10479_c0)
   sulfoethylcysteine + H2O -> NH3 + Pyruvate + CoM  (cytosol)

superpathway of chorismate metabolism
1. GTP 7,8-8,9-dihydrolase (rxn00299_c0), EC 3.5.4.16
   H2O + GTP -> Formate + H+ + 7,8-Dihydroneopterin 3'-triphosphate  (cytosol)

Tyrosine metabolism
1. L-tyrosine carboxy-lyase (tyramine-forming) (rxn00529_c0), EC 4.1.1.25, 4.1.1.28
   H+ + L-Tyrosine -> Tyramine + CO2  (cytosol)

beta-Alanine metabolism
1. L-aspartate 1-carboxy-lyase (beta-alanine-forming) (rxn00346_c0), EC 4.1.1.11, 4.1.1.15
   L-Aspartate + H+ -> CO2 + beta-Alanine  (cytosol)
2. (R)-Pantoate:beta-alanine ligase (AMP-forming) (rxn01791_c0), EC 6.3.2.1
   ATP + beta-Alanine + Pantoate -> PPi + AMP + 2 H+ + PAN  (cytosol)

archaetidylinositol biosynthesis
1. rxn44994_c0, EC 2.7.8.39
   Inositol 3-phosphate + 5'-O-[({[(2S)-2,3-bis{[(3R,7R,11R)-3,7,11,15-tetramethylhexadecyl]oxy}propoxy]phosphinato}oxy)phosphinato]cytidine -> CMP + H+ + (2S)-2,3-bis{[(3R,7R,11R)-3,7,11,15-tetramethylhexadecyl]oxy}propyl (1S,2R,3S,4S,5R,6R)-2,3,4,6-tetrahydroxy-5-(phosphonatooxy)cyclohexyl phosphate  (cytosol)
2. rxn47256_c0
   H2O + (2S)-2,3-bis{[(3R,7R,11R)-3,7,11,15-tetramethylhexadecyl]oxy}propyl (1S,2R,3S,4S,5R,6R)-2,3,4,6-tetrahydroxy-5-(phosphonatooxy)cyclohexyl phosphate -> Phosphate + 2,3-O-diphytanyl-sn-glycero-1-phospho-myo-inositol  (cytosol)